One subsystem of AGORA2 Escherichia coli TX1999, a genome-scale metabolic model of Escherichia coli TX1999, version 2.01: 14 reactions and 15 genes.

1. 5aizc decarboxylase, EC 4.1.1.21
   5-amino-1-(5-phospho-D-ribosyl)imidazole-4-carboxylate + H+ => 5-amino-1-(5-phospho-D-ribosyl)imidazole + CO2  (cytosol)
   Genes: (BC80_RS20975 and BC80_RS20980) or BC80_RS20980 or BC80_RS20975

2. Adenosine Deaminase, EC 3.5.4.4
   Adenosine + H2O + H+ => Inosine + Ammonium  (cytosol)
   Genes: BC80_RS16250

3. Purine-Nucleoside Phosphorylase (Inosine), EC 2.4.2.1, 2.4.2.15
   Inosine + phosphate <=> Hypoxanthine + alpha-D-Ribose 1-phosphate  (cytosol)
   Genes: BC80_RS00840

4. Purine-Nucleoside Phosphorylase (Deoxyinosine), EC 2.4.2.1, 2.4.2.4
   Deoxyinosine + phosphate <=> 2-Deoxy-D-ribose 1-phosphate + Hypoxanthine  (cytosol)
   Genes: BC80_RS00840

5. Purine-Nucleoside Phosphorylase (Deoxyadenosine), EC 2.4.2.1
   2-deoxyadenosine + phosphate <=> 2-Deoxy-D-ribose 1-phosphate + Adenine  (cytosol)
   Genes: BC80_RS00840

6. Purine-Nucleoside Phosphorylase (Deoxyguanosine), EC 2.4.2.1, 2.4.2.4
   Deoxyguanosine + phosphate <=> 2-Deoxy-D-ribose 1-phosphate + Guanine  (cytosol)
   Genes: BC80_RS00840

7. Guanine Deaminase, EC 3.5.4.3
   Guanine + H2O + H+ => Ammonium + Xanthine  (cytosol)
   Genes: BC80_RS08680

8. Xanthine phosphoribosyltransferase, reversible, EC 2.4.2.22, 2.4.2.8
   Diphosphate + Xanthosine 5-phosphate <=> 5-Phospho-alpha-D-ribose 1-diphosphate + Xanthine  (cytosol)
   Genes: BC80_RS22895 or BC80_RS22255

9. Xanthine:NAD+ Oxidoreductase, EC 1.17.1.4
   H2O + NAD+ + Xanthine => H+ + NADH + Urate  (cytosol)
   Genes: BC80_RS22060 or (BC80_RS08755 and BC80_RS08760 and BC80_RS08765)

10. Purine-Nucleoside Phosphorylase (Guanosine), EC 2.4.2.1, 2.4.2.15
   Guanosine + phosphate <=> Guanine + alpha-D-Ribose 1-phosphate  (cytosol)
   Genes: BC80_RS00840

11. adenosine hydrolase, EC 3.2.2.8
   Adenosine + H2O => Adenine + D-ribose  (cytosol)
   Genes: BC80_RS12210 or BC80_RS00630

12. allantoinase, EC 3.5.2.5
   Allantoin + H2O => allantoate + H+  (cytosol)
   Genes: BC80_RS21030

13. ureidoglycolate dehydrogenase, EC 1.1.1.154
   NAD+ + (-)-Ureidoglycolate => H+ + NADH + Oxalureate  (cytosol)
   Genes: BC80_RS21005

14. (S)-urdglyc[c]:nad[c]P+ oxidoreductase, EC 1.1.1.154
   NADP+ + (-)-Ureidoglycolate <=> H+ + NADPH + Oxalureate  (cytosol)
   Genes: BC80_RS21005

Genes: BC80_RS20975, BC80_RS20980, BC80_RS16250, BC80_RS12210, BC80_RS00630, BC80_RS21030, BC80_RS08680, BC80_RS00840, BC80_RS21005, BC80_RS22895, BC80_RS22255, BC80_RS22060, BC80_RS08755, BC80_RS08760, BC80_RS08765

Subsystem: Purine catabolism